Glutathione metabolism in Staphylococcus aureus CN79
Subsystem of AGORA2 Staphylococcus aureus CN79, a genome-scale metabolic model of Staphylococcus aureus CN79, version 2.01. It holds 6 reactions and 4 genes.

- L-3-Cyanoalanine + L-glutamate + H+ <=> gamma-Glutamyl-beta-cyanoalanine + H2O in the cytosol. (5-Glutamyl)-peptide:amino-acid 5-glutamyltransferase (EC 2.3.2.2), encoded by CN79_RS04965.
- L-3-Cyanoalanine + L-glutamate + 2 H+ => gamma-Glutamyl-3-aminopropiononitrile + CO2 + H2O in the cytosol. (5-Glutamyl)-peptide:amino-acid 5-glutamyltransferase (EC 2.3.2.2), encoded by CN79_RS04965.
- L-cysteinylglycine + H2O => L-cysteine + Glycine in the cytosol. Alanyl Aminopeptidase (Cys-Gly) (EC 3.4.11.1, 3.4.11.2, 3.4.11.23, 3.4.13.-, 3.4.13.18), encoded by CN79_RS13550 or CN79_RS08560 or CN79_RS11470.
- ATP + L-cysteine + L-glutamate => ADP + gamma-L-Glutamyl-L-cysteine + H+ + phosphate in the cytosol. Gamma-Glutamylcysteine Synthetase (EC 6.3.2.2), no gene assigned.
- ATP + gamma-L-Glutamyl-L-cysteine + Glycine => ADP + Reduced glutathione + H+ + phosphate in the cytosol. Glutathione Synthetase (EC 6.3.2.3), no gene assigned.
- L-cysteinylglycine + L-glutamate => Reduced glutathione + H2O in the cytosol. Gamma-glutamyltransferase (EC 2.3.2.2), encoded by CN79_RS04965.